One subsystem of Mada106 (Talon-Jost/SynCom), a genome-scale metabolic model of an organism or community that the file does not name: 6 reactions.

1. Catechol:oxygen 2,3-oxidoreductase(decyclizing), EC 1.13.11.2
   O2 + Catechol => H+ + 2-Hydroxymuconic semialdehyde  (cytosol)

2. 3-Methylcatechol:oxygen 2,3-oxidoreductase(decyclizing), EC 1.13.11.2
   O2 + 3-Methylcatechol => H+ + 2-Hydroxy-6-oxo-hept-2,4-dienoate  (cytosol)

3. 4-Methylcatechol:oxygen 2,3-oxidoreductase(decyclizing), EC 1.13.11.2
   O2 + 4-Methylcatechol => H+ + 2-Hydroxy-5-methyl-cis,cis-muconic semialdehyde  (cytosol)

4. rxn03704, EC 1.13.11.2
   O2 + 3-Vinylcatechol => H+ + 2-Hydroxy-6-oxoocta-2,4,7-trienoate  (cytosol)

5. rxn03706, EC 1.13.11.2
   O2 + 4-Chlorocatechol => H+ + 5-Chloro-2-hydroxymuconic semialdehyde  (cytosol)

6. 2,3-dihydroxybenzenesulfonate 2,3-dioxygenase, EC 1.13.11.2
   H2O + O2 + 3-Sulfocatechol => 2 H+ + Sulfite + 2-Hydroxymuconate  (cytosol)

Subsystem: toluene degradation II (aerobic) (via 4-methylcatechol)